# Efferocytosis - Serratia plymuthica 4Rx13
KEGG pathway srl04148
Organism: Serratia plymuthica 4Rx13 (Prokaryotes > Bacteria > Enterobacteria > Serratia)
Projected from a reference pathway through KEGG orthologs, so not all of it need apply to this organism.
Class: Cellular Processes > Transport and catabolism

## Genes
  SOD_c44800: hypothetical protein [K01476; EC 3.5.3.1]
  speC (SOD_c39940): ornithine decarboxylase, constitutive [K01581; EC 4.1.1.17]
